One subsystem of blankName (saracardoso/Metabolic_Models), a genome-scale metabolic model of Homo sapiens: 572 reactions and 55 genes (part 2 of 4).

147. 6HMSMVitr
   6'-beta-hydroxy-methyl-simvastatin-lactone form [cytosol] -> 6'-beta-hydroxy-methyl-simvastatin-lactone form [endoplasmic reticulum] Closed in the default model.

148. 6OHFVSitr
   6-hydroxy-fluvastatin [cytosol] -> 6-hydroxy-fluvastatin [endoplasmic reticulum] Closed in the default model.

149. 6OHFVSGLUitr
   6-hydroxy-fluvastatin-glucuronide [cytosol] -> 6-hydroxy-fluvastatin-glucuronide [endoplasmic reticulum] Closed in the default model.

150. AM1ACCSitr
   AM1Ac (cyclosporine) [cytosol] -> AM1Ac (cyclosporine) [endoplasmic reticulum] Closed in the default model.

151. AM1CGLCitr
   AM1c-glucuronide (cyclosporine) [cytosol] -> AM1c-glucuronide (cyclosporine) [endoplasmic reticulum] Closed in the default model.

152. CARIBUPGLU_Sitr
   S-carboxy ibuprofen glucuronide [cytosol] -> S-carboxy ibuprofen glucuronide [endoplasmic reticulum] Closed in the default model.

153. CRVSM31itr
   cerivastatin-M31 [cytosol] -> cerivastatin-M31 [endoplasmic reticulum] Closed in the default model.

154. DEOXFVSitx
   deoxy-fluvastatin-dinor [cytosol] -> deoxy-fluvastatin-dinor [peroxisome] Closed in the default model.

155. DESFVSitr
   N-desisopropyl-fluvastatin [cytosol] -> N-desisopropyl-fluvastatin [endoplasmic reticulum] Closed in the default model.

156. EPOXTACitr
   31-O-Desmethyl,19-Hydroxy,37, 39-Epoxy-tacrolimus [cytosol] -> 31-O-Desmethyl,19-Hydroxy,37, 39-Epoxy-tacrolimus [endoplasmic reticulum] Closed in the default model.

157. FVSTETitr
   des-isopropyl-dihydro-fluvastatin-tetranor [cytosol] -> des-isopropyl-dihydro-fluvastatin-tetranor [endoplasmic reticulum] Closed in the default model.

158. glucuronidation of des-isopropyl-dihydro-fluvastatin-tetranor
   UDP-glucuronate + des-isopropyl-dihydro-fluvastatin-tetranor -> H+ + UDP + des-isopropyl-dihydro-fluvastatin-tetranor-glucuronide  (endoplasmic reticulum)
   Evidence: PMID 8104114 Closed in the default model.

159. FVSTETGLUitr
   des-isopropyl-dihydro-fluvastatin-tetranor-glucuronide [cytosol] -> des-isopropyl-dihydro-fluvastatin-tetranor-glucuronide [endoplasmic reticulum] Closed in the default model.

160. GLC3MEACPitr
   glucuronide-conjugate of 3-methoxy-acetaminophen [cytosol] -> glucuronide-conjugate of 3-methoxy-acetaminophen [endoplasmic reticulum] Closed in the default model.

161. GTACMPitr
   glucuronide-thiomethyl-acetaminophen conjugate [cytosol] -> glucuronide-thiomethyl-acetaminophen conjugate [endoplasmic reticulum] Closed in the default model.

162. LSTN1GLUCitr
   Losartan-N1-glucuronide [cytosol] -> Losartan-N1-glucuronide [endoplasmic reticulum] Closed in the default model.

163. LSTNM1itr
   Losartan-M1 [cytosol] -> Losartan-M1 [endoplasmic reticulum] Closed in the default model.

164. LSTNM2itr
   Losartan-M2 [cytosol] -> Losartan-M2 [endoplasmic reticulum] Closed in the default model.

165. LSTNM4itr
   Losartan-M4 (glucuronide derivative) [cytosol] -> Losartan-M4 (glucuronide derivative) [endoplasmic reticulum] Closed in the default model.

166. LSTNM5itr
   Losartan-M5 [cytosol] -> Losartan-M5 [endoplasmic reticulum] Closed in the default model.

167. NDERSVitr
   N-desmethyl-rosuvastatin [cytosol] -> N-desmethyl-rosuvastatin [endoplasmic reticulum] Closed in the default model.

168. PTVSTM3itr
   pitavastatin-M3 [cytosol] -> pitavastatin-M3 [endoplasmic reticulum] Closed in the default model.

169. RSVLACitr
   rosuvastatin-5S-lactone [cytosol] -> rosuvastatin-5S-lactone [endoplasmic reticulum] Closed in the default model.

170. TMDM3itr
   Torasemide-M3 [cytosol] -> Torasemide-M3 [endoplasmic reticulum] Closed in the default model.

171. TMDM5itr
   Torasemide-M5 [cytosol] -> Torasemide-M5 [endoplasmic reticulum] Closed in the default model.

172. TSACMGLUCitr
   thiomethyl-sulphoxide-acetaminophen-glucuronide [cytosol] -> thiomethyl-sulphoxide-acetaminophen-glucuronide [endoplasmic reticulum] Closed in the default model.

173. H2O2itr
   H2O2 [endoplasmic reticulum] -> H2O2 [cytosol]
   MetaNetX MNXR98640 Closed in the default model.

174. UDPRIBc
   H2O + NAD+ + UDP-glucuronate -> CO2 + NADH + udp-ribose  (cytosol) Closed in the default model.

175. PAPSitr
   PAPS [endoplasmic reticulum] -> PAPS [cytosol] Closed in the default model.

176. sulphation of acetaminophen in hepatocytes, EC 2.8.2.1
   PAPS + acetaminophen/paracetamol -> H+ + PAP + sulphate-conjugate-acetaminophen  (cytosol)
   Genes: SULT1A1
   Evidence: PMID 2088871, 11535246, 9194521, 11215692 Closed in the default model.

177. efflux of acetaminophen-sulphate into hepatic vein
   ATP [cytosol] + H2O [cytosol] + sulphate-conjugate-acetaminophen [cytosol] -> ADP [cytosol] + H+ [cytosol] + Pi [cytosol] + sulphate-conjugate-acetaminophen [extracellular]
   Genes: ABCC3 or ABCC4
   Evidence: PMID 17640958 Closed in the default model.

178. conjugation of cyclosporine with sulphate for excretion in hepatocytes
   PAPS + cyclosporine -> H+ + PAP + cyclosporine-sulphate  (cytosol)
   Evidence: PMID 8361996 Closed in the default model.

179. efflux of cyclosporine-sulphate into bile
   ATP [cytosol] + H2O [cytosol] + cyclosporine-sulphate [cytosol] -> ADP [cytosol] + H+ [cytosol] + Pi [cytosol] + cyclosporine-sulphate [extracellular]
   Evidence: PMID 8361996, 8595701, 3276417, 1788988 Closed in the default model.

180. efflux of cyclosporine-sulphate into hepatic vein
   cyclosporine-sulphate [cytosol] -> cyclosporine-sulphate [extracellular]
   Evidence: PMID 8361996, 8595701, 3276417, 1788988 Closed in the default model.

181. sulphation of thiomethyl-acetaminophen conjugate in hepatocytes
   PAPS + thiomethyl-conjugate-acetaminophen -> H+ + PAP + sulphate-conjugate of thiomethyl-acetaminophen  (cytosol)
   Evidence: PMID 1026559 Closed in the default model.

182. efflux of sulphate-thiomethyl-acetaminophen conjugate into hepatic vein
   ATP [cytosol] + H2O [cytosol] + sulphate-conjugate of thiomethyl-acetaminophen [cytosol] -> ADP [cytosol] + H+ [cytosol] + Pi [cytosol] + sulphate-conjugate of thiomethyl-acetaminophen [extracellular]
   Evidence: PMID 1026559, 11215692 Closed in the default model.

183. sulphation of thiomethyl-sulphoxide-conjugate of acetaminophen in hepatocytes
   PAPS + thiomethyl-sulphoxide-conjugate-acetaminophen -> H+ + PAP + thiomethyl-sulphoxide-acetaminophen-sulphate  (cytosol)
   Evidence: PMID 1026559 Closed in the default model.

184. efflux of thiomethyl-sulphoxide-acetaminophen-sulphate into hepatic vein
   ATP [cytosol] + H2O [cytosol] + thiomethyl-sulphoxide-acetaminophen-sulphate [cytosol] -> ADP [cytosol] + H+ [cytosol] + Pi [cytosol] + thiomethyl-sulphoxide-acetaminophen-sulphate [extracellular]
   Evidence: PMID 1026559, 11215692 Closed in the default model.

185. oxidation of tacrolimus in hepatocytes, EC 1.14.13.-, 1.14.14.1
   H+ + NADPH + O2 + Tacrolimus -> H2O + NADP+ + 12-HT or M-VI, 12-hydroxy tacrolimus  (endoplasmic reticulum)
   Genes: CYP3A5 or CYP3A4
   Evidence: PMID 16501005, 12190331, 7536652, 1382896, 17965516 Closed in the default model.

186. 12HTACRitr
   12-HT or M-VI, 12-hydroxy tacrolimus [endoplasmic reticulum] -> 12-HT or M-VI, 12-hydroxy tacrolimus [cytosol] Closed in the default model.

187. efflux of 12-hydroxy tacrolimus into intestinal lumen by ABC transporter
   ATP [cytosol] + H2O [cytosol] + 12-HT or M-VI, 12-hydroxy tacrolimus [cytosol] -> ADP [cytosol] + H+ [cytosol] + Pi [cytosol] + 12-HT or M-VI, 12-hydroxy tacrolimus [extracellular]
   Evidence: PMID 12190331 Closed in the default model.

188. exit of 12-hydroxy tacrolimus into portal blood
   12-HT or M-VI, 12-hydroxy tacrolimus [cytosol] -> 12-HT or M-VI, 12-hydroxy tacrolimus [extracellular]
   Evidence: PMID 12676880, 8732283, 12676880 Closed in the default model.

189. demethylation of 13-O-desmethyl-tacrolimus to 13,31-O-Didesmethyl-tacrolimus in hepatocytes
   H+ + SAH + 13-O-desmethyl tacrolimus, 13-DMT or M-I -> SAM + 13,31-O-Didesmethyl-tacrolimus  (endoplasmic reticulum)
   Evidence: PMID 12190331, 7536652, 17965516 Closed in the default model.

190. 13HTACRitr
   13,31-O-Didesmethyl-tacrolimus [endoplasmic reticulum] -> 13,31-O-Didesmethyl-tacrolimus [cytosol] Closed in the default model.

191. efflux of 13,31-O-Didesmethyl-tacrolimus into bile
   ATP [cytosol] + H2O [cytosol] + 13,31-O-Didesmethyl-tacrolimus [cytosol] -> ADP [cytosol] + H+ [cytosol] + Pi [cytosol] + 13,31-O-Didesmethyl-tacrolimus [extracellular]
   Evidence: PMID 10348790, 17965516, 12190331, 7534100 Closed in the default model.

192. exit of 13,31-O-Didesmethyl-tacrolimus into hepatic vein
   13,31-O-Didesmethyl-tacrolimus [cytosol] -> 13,31-O-Didesmethyl-tacrolimus [extracellular]
   Evidence: PMID 10348790, 17965516, 12190331, 7534100 Closed in the default model.

193. demethylation of 31-O-desmethyl-tacrolimus to 13,31-O-Didesmethyl-tacrolimus in hepatocytes
   H+ + SAH + 31-DMT or M-II, 31-O-desmethyl tacrolimus -> SAM + 13,31-O-Didesmethyl-tacrolimus  (endoplasmic reticulum)
   Evidence: PMID 12190331, 7536652, 17965516 Closed in the default model.

194. demthylation of tacrolimus to 13-O-desmethyl tacrolimus in hepatocytes
   H+ + SAH + Tacrolimus -> SAM + 13-O-desmethyl tacrolimus, 13-DMT or M-I  (endoplasmic reticulum)
   Evidence: PMID 16501005, 12190331, 7536652, 1382896 Closed in the default model.

195. demthylation of 13-O-desmethyl tacrolimus to 13,15-O-didesmethyl tacrolimus in hepatocytes
   H+ + SAH + 13-O-desmethyl tacrolimus, 13-DMT or M-I -> SAM + 13,15-O-didesmethyl tacrolimus  (endoplasmic reticulum)
   Evidence: PMID 16501005, 12190331, 7536652, 1382896 Closed in the default model.

196. 1513TACRitr
   13,15-O-didesmethyl tacrolimus [endoplasmic reticulum] -> 13,15-O-didesmethyl tacrolimus [cytosol] Closed in the default model.

197. efflux of 13,15-O-didesmethyl tacrolimus into intestinal lumen by ABC transporter
   ATP [cytosol] + H2O [cytosol] + 13,15-O-didesmethyl tacrolimus [cytosol] -> ADP [cytosol] + H+ [cytosol] + Pi [cytosol] + 13,15-O-didesmethyl tacrolimus [extracellular]
   Evidence: PMID 12190331 Closed in the default model.

198. exit of 13,15-O-didesmethyl tacrolimus into portal blood
   13,15-O-didesmethyl tacrolimus [cytosol] -> 13,15-O-didesmethyl tacrolimus [extracellular]
   Evidence: PMID 12676880, 8732283, 12676880 Closed in the default model.

199. 13DMTitr
   13-O-desmethyl tacrolimus, 13-DMT or M-I [endoplasmic reticulum] -> 13-O-desmethyl tacrolimus, 13-DMT or M-I [cytosol] Closed in the default model.

200. efflux of 13-O-desmethyl tacrolimus into intestinal lumen by ABC transporter
   ATP [cytosol] + H2O [cytosol] + 13-O-desmethyl tacrolimus, 13-DMT or M-I [cytosol] -> ADP [cytosol] + H+ [cytosol] + Pi [cytosol] + 13-O-desmethyl tacrolimus, 13-DMT or M-I [extracellular]
   Evidence: PMID 12190331 Closed in the default model.

201. exit of 13-O-desmethyl tacrolimus into portal blood
   13-O-desmethyl tacrolimus, 13-DMT or M-I [cytosol] -> 13-O-desmethyl tacrolimus, 13-DMT or M-I [extracellular]
   Evidence: PMID 12676880, 8732283, 12676880 Closed in the default model.

202. oxidation of 4-OH-midazolam to 1,4-Dihydroxy-midazolam in hepatocytes, EC 1.14.13.-, 1.14.14.1
   H+ + NADPH + O2 + 4-OH-midazolam -> H2O + NADP+ + 1,4-Dihydroxy-midazolam  (endoplasmic reticulum)
   Genes: CYP3A5 or CYP3A4
   Evidence: PMID 8689807, 3196361, 8185679, 18256203, 17635335 Closed in the default model.

203. 14HMDZitr
   1,4-Dihydroxy-midazolam [endoplasmic reticulum] -> 1,4-Dihydroxy-midazolam [cytosol] Closed in the default model.

204. efflux of 1,4-Dihydroxy-midazolam into hepatic vein
   1,4-Dihydroxy-midazolam [cytosol] -> 1,4-Dihydroxy-midazolam [extracellular]
   Evidence: PMID 18256203, 7199324 Closed in the default model.

205. oxidation of 1-OH-midazolam to 1,4-Dihydroxy-midazolam in hepatocytes, EC 1.14.13.-, 1.14.14.1
   H+ + NADPH + O2 + 1'-OH-midazolam -> H2O + NADP+ + 1,4-Dihydroxy-midazolam  (endoplasmic reticulum)
   Genes: CYP3A5 or CYP3A4
   Evidence: PMID 8689807, 3196361, 8185679, 18256203, 17635335 Closed in the default model.

206. demthylation of 15-O-desmethyl tacrolimus to 13,15-O-didesmethyl tacrolimus in hepatocytes
   H+ + SAH + 15-DMT or M-III, 15-O-desmethyl tacrolimus -> SAM + 13,15-O-didesmethyl tacrolimus  (endoplasmic reticulum)
   Evidence: PMID 12190331, 7536652, 17965516 Closed in the default model.

207. demethylation of 15-O-desmethyl tacrolimus to 15, 31-O-Didesmethyl-tacrolimus in hepatocytes
   H+ + SAH + 15-DMT or M-III, 15-O-desmethyl tacrolimus -> SAM + 15,31-O-Didesmethyl-tacrolimus  (endoplasmic reticulum)
   Evidence: PMID 12190331, 7536652, 17965516 Closed in the default model.

208. 1531TACRitr
   15,31-O-Didesmethyl-tacrolimus [endoplasmic reticulum] -> 15,31-O-Didesmethyl-tacrolimus [cytosol] Closed in the default model.

209. efflux of 15, 31-O-Didesmethyl-tacrolimus into bile
   ATP [cytosol] + H2O [cytosol] + 15,31-O-Didesmethyl-tacrolimus [cytosol] -> ADP [cytosol] + H+ [cytosol] + Pi [cytosol] + 15,31-O-Didesmethyl-tacrolimus [extracellular]
   Evidence: PMID 10348790, 17965516, 12190331, 7534100 Closed in the default model.

210. exit of 15, 31-O-Didesmethyl-tacrolimus into hepatic vein
   15,31-O-Didesmethyl-tacrolimus [cytosol] -> 15,31-O-Didesmethyl-tacrolimus [extracellular]
   Evidence: PMID 10348790, 17965516, 12190331, 7534100 Closed in the default model.

211. demethylation of 31-O-desmethyl tacrolimus to 15, 31-O-Didesmethyl-tacrolimus in hepatocytes
   H+ + SAH + 31-DMT or M-II, 31-O-desmethyl tacrolimus -> SAM + 15,31-O-Didesmethyl-tacrolimus  (endoplasmic reticulum)
   Evidence: PMID 12190331, 7536652, 17965516 Closed in the default model.

212. demethylation of tacrolimus to 15-O-desmethyl tacrolimus in hepatocytes
   H+ + SAH + Tacrolimus -> SAM + 15-DMT or M-III, 15-O-desmethyl tacrolimus  (endoplasmic reticulum)
   Evidence: PMID 16501005, 12190331, 7536652, 1382896 Closed in the default model.

213. 15DMTitr
   15-DMT or M-III, 15-O-desmethyl tacrolimus [endoplasmic reticulum] -> 15-DMT or M-III, 15-O-desmethyl tacrolimus [cytosol] Closed in the default model.

214. efflux of 15-O-desmethyl tacrolimus into intestinal lumen by ABC transporter
   ATP [cytosol] + H2O [cytosol] + 15-DMT or M-III, 15-O-desmethyl tacrolimus [cytosol] -> ADP [cytosol] + H+ [cytosol] + Pi [cytosol] + 15-DMT or M-III, 15-O-desmethyl tacrolimus [extracellular]
   Evidence: PMID 12190331 Closed in the default model.

215. exit of 15-O-desmethyl tacrolimus into portal blood
   15-DMT or M-III, 15-O-desmethyl tacrolimus [cytosol] -> 15-DMT or M-III, 15-O-desmethyl tacrolimus [extracellular]
   Evidence: PMID 12676880, 8732283, 12676880 Closed in the default model.

216. glucuronidation of 1-OH-midazolam in enterocytes
   UDP-glucuronate + 1'-OH-midazolam -> H+ + UDP + 1'-OH-midazolam-glucuronide  (endoplasmic reticulum)
   Genes: UGT2B4 or UGT2B7 or UGT1A4
   Evidence: PMID 17998299 Closed in the default model.

217. 1HMDGLUCitr
   1'-OH-midazolam-glucuronide [endoplasmic reticulum] -> 1'-OH-midazolam-glucuronide [cytosol] Closed in the default model.

218. oxidation of midazolam to 1-OH-midazolam in hepatocytes, EC 1.14.13.-, 1.14.14.1
   H+ + NADPH + O2 + Midazolam -> H2O + NADP+ + 1'-OH-midazolam  (endoplasmic reticulum)
   Genes: CYP3A5 or CYP3A4
   Evidence: PMID 8689807, 3196361, 8185679, 18256203, 17635335 Closed in the default model.

219. 1OHMDZitr
   1'-OH-midazolam [endoplasmic reticulum] -> 1'-OH-midazolam [cytosol] Closed in the default model.

220. efflux of 1-OH-midazolam into portal blood
   1'-OH-midazolam [cytosol] -> 1'-OH-midazolam [extracellular]
   Evidence: PMID 17498391 Closed in the default model.

221. conversion of 2-hydroxy-atorvastatin-acid to its lactone form in hepatocytes
   ATP + 2-hydroxy-atorvastatin-acid / ortho-hydroxy-atorvastatin acid -> AMP + PPi + 2-hydroxy-atorvastatin-lactone / ortho-hydroxy-atorvastatin lactone  (cytosol)
   Evidence: PMID 11038166, 14531725, 11950779 Closed in the default model.

222. conversion of 2-hydroxy-atorvastatin-lactone to its acid form in hepatocytes, EC 3.1.1.2
   H2O + 2-hydroxy-atorvastatin-lactone / ortho-hydroxy-atorvastatin lactone -> H+ + 2-hydroxy-atorvastatin-acid / ortho-hydroxy-atorvastatin acid  (cytosol)
   Genes: PON3
   Evidence: PMID 11038166, 14531725, 11950779 Closed in the default model.

223. efflux of 2-hydroxy-atorvastatin-acid into bile
   ATP [cytosol] + H2O [cytosol] + 2-hydroxy-atorvastatin-acid / ortho-hydroxy-atorvastatin acid [cytosol] -> ADP [cytosol] + H+ [cytosol] + Pi [cytosol] + 2-hydroxy-atorvastatin-acid / ortho-hydroxy-atorvastatin acid [extracellular]
   Genes: ABCC2 or ABCB1
   Evidence: PMID 17470524, 16258024 Closed in the default model.

224. uptake of 2-hydroxy-atorvastatin-acid into hepatocytes
   HCO3- [cytosol] + 2-hydroxy-atorvastatin-acid / ortho-hydroxy-atorvastatin acid [extracellular] -> HCO3- [extracellular] + 2-hydroxy-atorvastatin-acid / ortho-hydroxy-atorvastatin acid [cytosol]
   Genes: SLCO1B1 or SLCO2B1 Closed in the default model.

225. efflux of 2-hydroxy-atorvastatin-acid into portal blood
   2-hydroxy-atorvastatin-acid / ortho-hydroxy-atorvastatin acid [cytosol] -> 2-hydroxy-atorvastatin-acid / ortho-hydroxy-atorvastatin acid [extracellular]
   Evidence: PMID 14531725, 9804052, 12036392, 18720283 Closed in the default model.

226. efflux of 2-hydroxy-atorvastatin-lactone into bile
   ATP [cytosol] + H2O [cytosol] + 2-hydroxy-atorvastatin-lactone / ortho-hydroxy-atorvastatin lactone [cytosol] -> ADP [cytosol] + H+ [cytosol] + Pi [cytosol] + 2-hydroxy-atorvastatin-lactone / ortho-hydroxy-atorvastatin lactone [extracellular]
   Genes: ABCC2 or ABCB1
   Evidence: PMID 17470524, 16258024 Closed in the default model.

227. uptake of 2-hydroxy-atorvastatin-lactone into hepatocytes
   HCO3- [cytosol] + 2-hydroxy-atorvastatin-lactone / ortho-hydroxy-atorvastatin lactone [extracellular] -> HCO3- [extracellular] + 2-hydroxy-atorvastatin-lactone / ortho-hydroxy-atorvastatin lactone [cytosol]
   Genes: SLCO1B1 or SLCO2B1 Closed in the default model.

228. efflux of 2-hydroxy-atorvastatin-lactone into portal blood
   2-hydroxy-atorvastatin-lactone / ortho-hydroxy-atorvastatin lactone [cytosol] -> 2-hydroxy-atorvastatin-lactone / ortho-hydroxy-atorvastatin lactone [extracellular]
   Evidence: PMID 14531725, 9804052, 12036392, 18720283 Closed in the default model.

229. glucuronidation of 2-hydroxy-atorvastatin-acid in hepatocytes, EC 2.4.1.17
   UDP-glucuronate + 2-hydroxy-atorvastatin-acid / ortho-hydroxy-atorvastatin acid -> UDP + 2-hydroxy-atorvastatin-acyl-glucuronide  (endoplasmic reticulum)
   Genes: UGT1A3 or UGT1A4
   Evidence: PMID 17470524, 16258024 Closed in the default model.

230. 2HATVACIDGLUCitr
   2-hydroxy-atorvastatin-acyl-glucuronide [endoplasmic reticulum] -> 2-hydroxy-atorvastatin-acyl-glucuronide [cytosol] Closed in the default model.

231. efflux of 2-hydroxy-atorvastatin-acyl-glucuronide into bile
   ATP [cytosol] + H2O [cytosol] + 2-hydroxy-atorvastatin-acyl-glucuronide [cytosol] -> ADP [cytosol] + H+ [cytosol] + Pi [cytosol] + 2-hydroxy-atorvastatin-acyl-glucuronide [extracellular]
   Genes: ABCC2 or ABCB1
   Evidence: PMID 17470524, 16258024 Closed in the default model.

232. oxidation of atorvastatin acid to 2-hydroxy-atorvastatin-acid in hepatocytes, EC 1.14.13.-, 1.14.14.1
   H+ + NADPH + O2 + atorvastatin-acid -> H2O + NADP+ + 2-hydroxy-atorvastatin-acid / ortho-hydroxy-atorvastatin acid  (endoplasmic reticulum)
   Genes: CYP3A5 or CYP2C8 or CYP3A4
   Evidence: PMID 14531725, 9804052, 12036392, 15998357, 16388406, 18720283 Closed in the default model.

233. 2HATVACIDitr
   2-hydroxy-atorvastatin-acid / ortho-hydroxy-atorvastatin acid [endoplasmic reticulum] -> 2-hydroxy-atorvastatin-acid / ortho-hydroxy-atorvastatin acid [cytosol] Closed in the default model.

234. glucuronidation of 2-hydroxy-atorvastatin-lactone in hepatocytes, EC 2.4.1.17
   UDP-glucuronate + 2-hydroxy-atorvastatin-lactone / ortho-hydroxy-atorvastatin lactone -> H+ + UDP + 2-hydroxy-atorvastatin-lactone-glucuronide  (endoplasmic reticulum)
   Genes: UGT1A3 or UGT1A4
   Evidence: PMID 17470524, 16258024 Closed in the default model.

235. 2HATVLACGLUCitr
   2-hydroxy-atorvastatin-lactone-glucuronide [endoplasmic reticulum] -> 2-hydroxy-atorvastatin-lactone-glucuronide [cytosol] Closed in the default model.

236. efflux of 2-hydroxy-atorvastatin-lactone-glucuronide into bile
   ATP [cytosol] + H2O [cytosol] + 2-hydroxy-atorvastatin-lactone-glucuronide [cytosol] -> ADP [cytosol] + H+ [cytosol] + Pi [cytosol] + 2-hydroxy-atorvastatin-lactone-glucuronide [extracellular]
   Genes: ABCC2 or ABCB1
   Evidence: PMID 17470524, 16258024 Closed in the default model.

237. oxidation of atorvastatin lactone to 2-hydroxy-atorvastatin-lactone in hepatocytes, EC 1.14.13.-, 1.14.14.1
   H+ + NADPH + O2 + atorvastatin-lactone -> H2O + NADP+ + 2-hydroxy-atorvastatin-lactone / ortho-hydroxy-atorvastatin lactone  (endoplasmic reticulum)
   Genes: CYP3A5 or CYP3A4
   Evidence: PMID 14531725, 9804052, 12036392, 15998357, 16388406, 18720283 Closed in the default model.

238. demethylation of tacrolimus to 31-O-desmethyl tacrolimus in hepatocytes
   H+ + SAH + Tacrolimus -> SAM + 31-DMT or M-II, 31-O-desmethyl tacrolimus  (endoplasmic reticulum)
   Evidence: PMID 16501005, 12190331, 7536652, 1382896 Closed in the default model.

239. 31DMTitr
   31-DMT or M-II, 31-O-desmethyl tacrolimus [endoplasmic reticulum] -> 31-DMT or M-II, 31-O-desmethyl tacrolimus [cytosol] Closed in the default model.

240. efflux of 31-O-desmethyl tacrolimus into intestinal lumen by ABC transporter
   ATP [cytosol] + H2O [cytosol] + 31-DMT or M-II, 31-O-desmethyl tacrolimus [cytosol] -> ADP [cytosol] + H+ [cytosol] + Pi [cytosol] + 31-DMT or M-II, 31-O-desmethyl tacrolimus [extracellular]
   Evidence: PMID 12190331 Closed in the default model.

241. exit of 31-O-desmethyl tacrolimus into portal blood
   31-DMT or M-II, 31-O-desmethyl tacrolimus [cytosol] -> 31-DMT or M-II, 31-O-desmethyl tacrolimus [extracellular]
   Evidence: PMID 12676880, 8732283, 12676880 Closed in the default model.

242. conversion of pravastatin to 3-alpha-5-beta-dihydroxy pravastatin in entercoytes, EC 1.14.13.-
   H+ + 2 NADPH + 2 O2 + pravastatin -> 2 H2O + 2 NADP+ + 3'-alpha,5'beta-dihydroxy-pravastatin / 3'-alpha5'beta6'beta-trihydroxy pravastatin  (endoplasmic reticulum)
   Genes: CYP3A4
   Evidence: PMID 9929499, 1680649, 9804052, 11192473 Closed in the default model.

243. 35DHPVSitr
   3'-alpha,5'beta-dihydroxy-pravastatin / 3'-alpha5'beta6'beta-trihydroxy pravastatin [endoplasmic reticulum] -> 3'-alpha,5'beta-dihydroxy-pravastatin / 3'-alpha5'beta6'beta-trihydroxy pravastatin [cytosol] Closed in the default model.

244. 3-alpha-5-beta-dihydroxy pravastatin exit into portal blood
   3'-alpha,5'beta-dihydroxy-pravastatin / 3'-alpha5'beta6'beta-trihydroxy pravastatin [cytosol] -> 3'-alpha,5'beta-dihydroxy-pravastatin / 3'-alpha5'beta6'beta-trihydroxy pravastatin [extracellular]
   Evidence: PMID 11192473 Closed in the default model.

245. uptake of 3-alpha-5-beta-dihydroxy pravastatin by hepatocytes
   HCO3- [cytosol] + 3'-alpha,5'beta-dihydroxy-pravastatin / 3'-alpha5'beta6'beta-trihydroxy pravastatin [extracellular] -> HCO3- [extracellular] + 3'-alpha,5'beta-dihydroxy-pravastatin / 3'-alpha5'beta6'beta-trihydroxy pravastatin [cytosol]
   Genes: SLCO1B1 or SLCO2B1
   Evidence: PMID 17177112 Closed in the default model.

246. formation of 3,5-dihydrodoil simvastatin, EC 1.14.13.-, 1.14.14.1
   H+ + NADPH + O2 + simvastatin lactone form -> NADP+ + 3',5'-dihydrodiol-simvastatin-lactone form  (endoplasmic reticulum)
   Genes: CYP2D6 or CYP3A5 or CYP2C8 or CYP3A4
   Evidence: PMID 9321523 Closed in the default model.

247. 35DSMVitr
   3',5'-dihydrodiol-simvastatin-lactone form [endoplasmic reticulum] -> 3',5'-dihydrodiol-simvastatin-lactone form [cytosol] Closed in the default model.

248. efflux of 3,5-dihydrodiol-simvastatin-lactone form into bile
   ATP [cytosol] + H2O [cytosol] + 3',5'-dihydrodiol-simvastatin-lactone form [cytosol] -> ADP [cytosol] + H+ [cytosol] + Pi [cytosol] + 3',5'-dihydrodiol-simvastatin-lactone form [extracellular] Closed in the default model.

249. conversion of 3-hydroxy-lovastatin lactone to acid form, EC 3.1.1.2
   H2O + 3''-hydroxy-lovastatin lactone form -> H+ + 3''-hydroxy-lovastatin acid form  (cytosol)
   Genes: PON3
   Evidence: PMID 1929403 Closed in the default model.

250. release of 3-hydroxy-lovastatin acid form into bile
   ATP [cytosol] + H2O [cytosol] + 3''-hydroxy-lovastatin acid form [cytosol] -> ADP [cytosol] + H+ [cytosol] + Pi [cytosol] + 3''-hydroxy-lovastatin acid form [extracellular]
   Evidence: PMID 1929403 Closed in the default model.

251. oxidation of pravastatin to 3-hydroxy pravastatin in hepatocytes, EC 1.14.13.-, 1.14.13.30
   H+ + NADPH + O2 + pravastatin -> H2O + NADP+ + 3'-S-hydroxy-pravastatin  (endoplasmic reticulum)
   Genes: CYP3A4 or CYP4F2 or CYP4F3
   Evidence: PMID 9929499, 1680649, 9804052, 11192473 Closed in the default model.

252. 3HPVSitr
   3'-S-hydroxy-pravastatin [endoplasmic reticulum] -> 3'-S-hydroxy-pravastatin [cytosol] Closed in the default model.

253. efflux of 3-S-hydroxy-pravastatin into bile
   ATP [cytosol] + H2O [cytosol] + 3'-S-hydroxy-pravastatin [cytosol] -> ADP [cytosol] + H+ [cytosol] + Pi [cytosol] + 3'-S-hydroxy-pravastatin [extracellular]
   Genes: ABCC2 or ABCB11 or ABCG2
   Evidence: PMID 16714062, 17177112 Closed in the default model.

254. 3-hydroxy pravastatin exit into portal blood
   3'-S-hydroxy-pravastatin [cytosol] <-> 3'-S-hydroxy-pravastatin [extracellular]
   Evidence: PMID 11192473

255. uptake of 3-hydroxy pravastatin by hepatocytes
   HCO3- [cytosol] + 3'-S-hydroxy-pravastatin [extracellular] -> HCO3- [extracellular] + 3'-S-hydroxy-pravastatin [cytosol]
   Genes: SLCO1B1 or SLCO2B1
   Evidence: PMID 17177112 Closed in the default model.

256. 3HPVSCOAhc
   ATP + CoA + 3'-S-hydroxy-pravastatin -> AMP + PPi + 3'-S-hydroxy-pravastatin-CoA  (cytosol)

257. conversion of 3-hydroxy simvastatin lactone to acid form, EC 3.1.1.2
   H2O + 3'-hydroxy-simvastatin-lactone form -> H+ + 3'-hydroxy-simvastatin-acid form  (cytosol)
   Genes: PON3
   Evidence: PMID 1976071, 9321523 Closed in the default model.

258. efflux of 3-hydroxy-simvastatin-acid form into bile
   ATP [cytosol] + H2O [cytosol] + 3'-hydroxy-simvastatin-acid form [cytosol] -> ADP [cytosol] + H+ [cytosol] + Pi [cytosol] + 3'-hydroxy-simvastatin-acid form [extracellular] Closed in the default model.

259. acid catalyzed rearrangement of 6-beta-hydroxy-simvastatin to 3-hydroxy simvastatin, EC 1.14.13.-, 1.14.14.1
   6'-beta-hydroxy simvastatin lactone -> 3'-hydroxy-simvastatin-lactone form  (endoplasmic reticulum)
   Genes: CYP2D6 or CYP3A5 or CYP2C8 or CYP3A4
   Evidence: PMID 9321523, 9804052, 1976071, 1971563, 15998357, 9217719, 16388406 Closed in the default model.

260. 3HSMVitr
   3'-hydroxy-simvastatin-lactone form [endoplasmic reticulum] -> 3'-hydroxy-simvastatin-lactone form [cytosol] Closed in the default model.

261. isomerization of pravastatin to 3-alpha-iso-pravastatin in hepatocytes
   pravastatin -> 3-alpha-iso-pravastatin  (cytosol)
   Evidence: PMID 9929499, 1680649, 11192473, 9804052 Closed in the default model.

262. oxidation of acetaminophen to 3-OH-acetaminophen in hepatocytes, EC 1.14.13.-
   H+ + NADPH + O2 + acetaminophen/paracetamol -> H2O + NADP+ + 3-hydroxy-acetaminophen  (endoplasmic reticulum)
   Genes: CYP2E1 or CYP2A6
   Evidence: PMID 11095574 Closed in the default model.

263. excretion of 4-beta-OH-gliclazide into bile
   ATP [cytosol] + H2O [cytosol] + 4-beta-OH-gliclazide [cytosol] -> ADP [cytosol] + H+ [cytosol] + Pi [cytosol] + 4-beta-OH-gliclazide [extracellular]
   Evidence: PMID 1794262 Closed in the default model.

264. oxidation of gliclazide to 4-beta-OH-gliclazide in hepatocytes
   H+ + NADPH + O2 + Gliclazide -> H2O + NADP+ + 4-beta-OH-gliclazide  (endoplasmic reticulum)
   Evidence: PMID 18204476, 1794262, 17517049, 8825191, 3984386 Closed in the default model.

265. 4BHGLZitr
   4-beta-OH-gliclazide [endoplasmic reticulum] -> 4-beta-OH-gliclazide [cytosol] Closed in the default model.

266. excretion of 4-beta-OH-gliclazide into hepatic vein
   4-beta-OH-gliclazide [cytosol] -> 4-beta-OH-gliclazide [extracellular]
   Evidence: PMID 8825191 Closed in the default model.

267. oxidation of atorvastatin acid to 4-hydroxy-atorvastatin-acid in hepatocytes, EC 1.14.13.-, 1.14.14.1
   H+ + NADPH + O2 + atorvastatin-acid -> H2O + NADP+ + 4-hydroxy-atorvastatin-acid / para-hydroxy-atorvastatin acid  (endoplasmic reticulum)
   Genes: CYP3A5 or CYP2C8 or CYP3A4
   Evidence: PMID 14531725, 9804052, 12036392, 15998357, 16388406, 18720283 Closed in the default model.

268. 4HATVACIDitr
   4-hydroxy-atorvastatin-acid / para-hydroxy-atorvastatin acid [endoplasmic reticulum] -> 4-hydroxy-atorvastatin-acid / para-hydroxy-atorvastatin acid [cytosol] Closed in the default model.

269. efflux of 4-hydroxy-atorvastatin-acid into bile
   ATP [cytosol] + H2O [cytosol] + 4-hydroxy-atorvastatin-acid / para-hydroxy-atorvastatin acid [cytosol] -> ADP [cytosol] + H+ [cytosol] + Pi [cytosol] + 4-hydroxy-atorvastatin-acid / para-hydroxy-atorvastatin acid [extracellular]
   Genes: ABCC2 or ABCB1
   Evidence: PMID 17470524, 16258024 Closed in the default model.

270. uptake of 4-hydroxy-atorvastatin-acid into hepatocytes
   HCO3- [cytosol] + 4-hydroxy-atorvastatin-acid / para-hydroxy-atorvastatin acid [extracellular] -> HCO3- [extracellular] + 4-hydroxy-atorvastatin-acid / para-hydroxy-atorvastatin acid [cytosol]
   Genes: SLCO1B1 or SLCO2B1 Closed in the default model.

271. efflux of 4-hydroxy-atorvastatin-acid into portal blood
   4-hydroxy-atorvastatin-acid / para-hydroxy-atorvastatin acid [cytosol] -> 4-hydroxy-atorvastatin-acid / para-hydroxy-atorvastatin acid [extracellular]
   Evidence: PMID 14531725, 9804052, 12036392, 18720283 Closed in the default model.

272. conversion of 4-hydroxy-atorvastatin-lactone to its acid form in hepatocytes
   ATP + 4-hydroxy-atorvastatin-acid / para-hydroxy-atorvastatin acid -> AMP + PPi + 4-hydroxy-atorvastatin-lactone / para-hydroxy-atorvastatin lactone  (cytosol)
   Evidence: PMID 11038166, 14531725, 11950779 Closed in the default model.

273. conversion of 4-hydroxy-atorvastatin-lactone to its acid form in hepatocytes, EC 3.1.1.2
   H2O + 4-hydroxy-atorvastatin-lactone / para-hydroxy-atorvastatin lactone -> H+ + 4-hydroxy-atorvastatin-acid / para-hydroxy-atorvastatin acid  (cytosol)
   Genes: PON3
   Evidence: PMID 11038166, 14531725, 11950779 Closed in the default model.

274. efflux of 4-hydroxy-atorvastatin-lactone into bile
   ATP [cytosol] + H2O [cytosol] + 4-hydroxy-atorvastatin-lactone / para-hydroxy-atorvastatin lactone [cytosol] -> ADP [cytosol] + H+ [cytosol] + Pi [cytosol] + 4-hydroxy-atorvastatin-lactone / para-hydroxy-atorvastatin lactone [extracellular]
   Genes: ABCC2 or ABCB1
   Evidence: PMID 17470524, 16258024 Closed in the default model.

275. uptake of 4-hydroxy-atorvastatin-lactone into hepatocytes
   HCO3- [cytosol] + 4-hydroxy-atorvastatin-lactone / para-hydroxy-atorvastatin lactone [extracellular] -> HCO3- [extracellular] + 4-hydroxy-atorvastatin-lactone / para-hydroxy-atorvastatin lactone [cytosol]
   Genes: SLCO1B1 or SLCO2B1 Closed in the default model.

276. efflux of 4-hydroxy-atorvastatin-lactone into portal blood
   4-hydroxy-atorvastatin-lactone / para-hydroxy-atorvastatin lactone [cytosol] -> 4-hydroxy-atorvastatin-lactone / para-hydroxy-atorvastatin lactone [extracellular]
   Evidence: PMID 14531725, 9804052, 12036392, 18720283 Closed in the default model.

277. oxidation of atorvastatin lactone to 4-hydroxy-atorvastatin-lactone in hepatocytes, EC 1.14.13.-, 1.14.14.1
   H+ + NADPH + O2 + atorvastatin-lactone -> H2O + NADP+ + 4-hydroxy-atorvastatin-lactone / para-hydroxy-atorvastatin lactone  (endoplasmic reticulum)
   Genes: CYP3A5 or CYP3A4
   Evidence: PMID 14531725, 9804052, 12036392, 15998357, 16388406, 18720283 Closed in the default model.

278. 4HATVLACitr
   4-hydroxy-atorvastatin-lactone / para-hydroxy-atorvastatin lactone [endoplasmic reticulum] -> 4-hydroxy-atorvastatin-lactone / para-hydroxy-atorvastatin lactone [cytosol] Closed in the default model.

279. efflux of 4-OH-midazolam-glucuronide into hepatic vein
   4-OH-midazolam-glucuronide [cytosol] -> 4-OH-midazolam-glucuronide [extracellular]
   Evidence: PMID 18256203, 7199324 Closed in the default model.

280. glucuronidation of 4-OH-midazolam in enterocytes
   UDP-glucuronate + 4-OH-midazolam -> H+ + UDP + 4-OH-midazolam-glucuronide  (endoplasmic reticulum)
   Genes: UGT2B4 or UGT2B7 or UGT1A4
   Evidence: PMID 8689807, 3196361, 8185679, 18256203, 17998299 Closed in the default model.

Subsystem: Drug metabolism